Pyruvate metabolism in Pelosinus fermentans JBW45
Subsystem of KBase model GCF_000271665.2, a genome-scale metabolic model of Pelosinus fermentans JBW45. It holds 8 reactions and 26 genes.
The model file names no subsystems; reactions are grouped by the subsystem or pathway that their identifiers have in BiGG, VMH, KEGG or MetaCyc, so a group may be only a fragment of its pathway.

1. oxaloacetate carboxy-lyase (pyruvate-forming) (rxn00162_c0), EC 1.1.1.38, 1.1.1.40, 4.1.1.112
   Oxaloacetate + H+ → CO2 + Pyruvate  (cytosol)
   Genes: JBW_RS14085 or (JBW_RS08565 and JBW_RS08435) or (JBW_RS06890 and JBW_RS08490 and JBW_RS00590 and JBW_RS08440)

2. ATP:pyruvate,water phosphotransferase (rxn00147_c0), EC 2.7.9.2
   H2O + ATP + Pyruvate → Phosphate + AMP + Phosphoenolpyruvate + 3 H+  (cytosol)
   Genes: JBW_RS18540

3. ATP:pyruvate,phosphate phosphotransferase (rxn00151_c0), EC 2.7.9.1
   ATP + Phosphate + Pyruvate ⇌ PPi + AMP + Phosphoenolpyruvate + 2 H+  (cytosol)
   Genes: JBW_RS01900

4. (S)-Lactate:ferricytochrome-c 2-oxidoreductase (rxn00145_c0), EC 1.1.2.3
   2 Cytochrome c3+ + L-Lactate ⇌ Pyruvate + 2 H+ + 2 Cytochrome c2+  (cytosol)
   Genes: JBW_RS00450

5. Acetyl-CoA:formate C-acetyltransferase (rxn00157_c0), EC 2.3.1.54
   Acetyl-CoA + Formate ⇌ CoA + Pyruvate  (cytosol)
   Genes: (JBW_RS15265 and JBW_RS04870 and JBW_RS20895 and JBW_RS15310 and JBW_RS20725 and JBW_RS15920) or (JBW_RS20900 and JBW_RS15915 and JBW_RS15305 and JBW_RS20730 and JBW_RS04875 and JBW_RS15270)

6. (S)-Malate:NADP+ oxidoreductase(oxaloacetate-decarboxylating) (rxn00161_c0), EC 1.1.1.40
   NADP + L-Malate → NADPH + CO2 + Pyruvate  (cytosol)
   Genes: JBW_RS08890 and JBW_RS12995

7. (R)-S-Lactoylglutathione hydrolase (rxn01274_c0), EC 3.1.2.6
   H2O + (R)-S-Lactoylglutathione → GSH + H+ + D-Lactate  (cytosol)
   Genes: JBW_RS12240

8. (R)-S-Lactoylglutathione methylglyoxal-lyase (isomerizing) (rxn01834_c0), EC 4.4.1.5
   (R)-S-Lactoylglutathione ⇌ GSH + 2-Oxopropanal  (cytosol)
   Genes: JBW_RS17160

Genes: JBW_RS18540, JBW_RS14085, JBW_RS08565, JBW_RS08435, JBW_RS06890, JBW_RS08490, JBW_RS00590, JBW_RS08440, JBW_RS00450, JBW_RS01900, JBW_RS08890, JBW_RS12995, JBW_RS12240, JBW_RS15265, JBW_RS04870, JBW_RS20895, JBW_RS15310, JBW_RS20725, JBW_RS15920, JBW_RS20900, JBW_RS15915, JBW_RS15305, JBW_RS20730, JBW_RS04875, JBW_RS15270, JBW_RS17160